One subsystem of agita_genomic (mishakula-group/Dechloromonas_agitata_GSM), a genome-scale metabolic model of an organism or community that the file does not name: 7 reactions and 4 genes.

- 2 Cytochrome c3+-e0 [extracellular] + Ubiquinol-8-e0 [extracellular] -> 2 H+-c0 [cytosol] + 2 Cytochrome c2+-e0 [extracellular] + Ubiquinone-8-e0 [extracellular]. ubiquinol---cytochrome-c reductase (EC 7.1.1.8, 1.10.2.2), encoded by NZ_KI912532_1_1839419_1840012 or NZ_KI912532_1_1840082_1841311 or NZ_KI912532_1_2366740_2366252.
- 8 H+-c0 + Nitrite-c0 + 6 Cytochrome c2+-c0 -> 2 H2O-c0 + 6 Cytochrome c3+-c0 + NH3-c0 in the cytosol. ammonia:ferricytochrome-c oxidoreductase (EC 1.7.2.2), encoded by NZ_KI912532_1_946801_945485.
- 2 Cytochrome c3+-c0 + QH2 -> 2 H+-c0 + 2 Cytochrome c2+-c0 + Q in the cytosol. Ubiquinol:ferricytochrome-c oxidoreductase (EC 7.1.1.8, 1.10.2.2), encoded by NZ_KI912532_1_1839419_1840012 or NZ_KI912532_1_1840082_1841311 or NZ_KI912532_1_2366740_2366252.
- H+-c0 [cytosol] + 2 Cytochrome c3+-c0 [cytosol] + mql7 [cytosol] <-> 2 Cytochrome c2+-c0 [cytosol] + 3 H+-e0 [extracellular] + Menaquinone 7-c0 [cytosol]. cytochrome-c reductase (menaquinol 7: 3 protons) (EC 7.1.1.8, 1.10.2.2), encoded by NZ_KI912532_1_1839419_1840012 or NZ_KI912532_1_1840082_1841311 or NZ_KI912532_1_2366740_2366252.
- 2 H+-c0 [cytosol] + Nitrite-c0 [cytosol] + 3 methymenaquinol 7 [extracellular] -> 2 H2O-c0 [cytosol] + NH3-c0 [cytosol] + 3 methylmenaquinone 7 [extracellular]. Nitrite Reductase (EC 1.7.2.2), encoded by NZ_KI912532_1_946801_945485.
- 2 H+-c0 [cytosol] + Nitrite-c0 [cytosol] + 3 mql7 [extracellular] -> 2 H2O-c0 [cytosol] + NH3-c0 [cytosol] + 3 Menaquinone 7-e0 [extracellular]. Nitrite Reductase (EC 1.7.2.2), encoded by NZ_KI912532_1_946801_945485.
- 2 Cytochrome c3+-c0 [cytosol] + Ubiquinol-8-c0 [cytosol] -> 2 Cytochrome c2+-c0 [cytosol] + 2 H+-e0 [extracellular] + Ubiquinone-8-c0 [cytosol]. cytochrome-c reductase (ubiquinol8: 4 protons translocated) (EC 7.1.1.8, 1.10.2.2), encoded by NZ_KI912532_1_1839419_1840012 or NZ_KI912532_1_1840082_1841311 or NZ_KI912532_1_2366740_2366252.

Subsystem: formate to nitrite electron transfer